Ubiquinone and other terpenoid-quinone biosynthesis in Mycoplasmoides pneumoniae 309
Subsystem of 1112856.4 (emmamglass/PATHGENN), a genome-scale metabolic model of Mycoplasmoides pneumoniae 309. It holds 3 reactions and 2 genes.
The model file names no subsystems; reactions are grouped by the subsystem or pathway that their identifiers have in BiGG, VMH, KEGG or MetaCyc, so a group may be only a fragment of its pathway.
Identifiers like mdv:C5Q96_00430 are KEGG genes, often of other species, which seem to stand in for this genome's matching genes.

- 2-Oxoglutarate + L-Tyrosine ⇌ p-hydroxyphenylpyruvate + L-Glutamate in the cytosol. Tyrosine Transaminase (EC 2.6.1.1, 2.6.1.5, 2.6.1.57), encoded by mdv:C5Q96_00430.
- mql7 + NADH + H+ ⇌ Menaquinol + NAD in the cytosol. Nadh:Menaquinone Oxidoreductase (EC 1.6.5.2), encoded by smd:Smed_3499.
- Pyruvate + 4-Hydroxybenzoate → Chorismate in the cytosol. chorismate pyruvate-lyase (4-hydroxybenzoate-forming) (EC 4.1.3.40), no gene assigned.